Cardiolipin Biosynthesis CL(16:0/18:1(9Z)/18:2(9Z,12Z)/20:3(8Z,11Z,14Z)) (SMP0083658, PW084676)

Organism: Caenorhabditis elegans
Category: Metabolite Pathway / Metabolic

Summary:
Cardiolipin (CL) is an important component of the inner mitochondrial membrane where it constitutes about 20% of the total lipid composition. It is essential for the optimal function of numerous enzymes that are involved in mitochondrial energy metabolism (Wikipedia). Cardiolipin biosynthesis occurs mainly in the mitochondria, but there also exists an alternative synthesis route for CDP-diacylglycerol that takes place in the endoplasmic reticulum. This second route may supplement this pathway. All membrane-localized enzymes are coloured dark green in the image. First, dihydroxyacetone phosphate (or glycerone phosphate) from glycolysis is used by the cytosolic enzyme glycerol-3-phosphate dehydrogenase [NAD(+)] to synthesize sn-glycerol 3-phosphate. Second, the mitochondrial outer membrane enzyme glycerol-3-phosphate acyltransferase esterifies an acyl-group to the sn-1 position of sn-glycerol 3-phosphate to form 1-acyl-sn-glycerol 3-phosphate (lysophosphatidic acid or LPA). Third, the enzyme 1-acyl-sn-glycerol-3-phosphate acyltransferase converts LPA into phosphatidic acid (PA or 1,2-diacyl-sn-glycerol 3-phosphate) by esterifying an acyl-group to the sn-2 position of the glycerol backbone. PA is then transferred to the inner mitochondrial membrane to continue cardiolipin synthesis. Fourth, magnesium-dependent phosphatidate cytidylyltransferase catalyzes the conversion of PA into CDP-diacylglycerol. Fifth, CDP-diacylglycerol--glycerol-3-phosphate 3-phosphatidyltransferase synthesizes phosphatidylglycerophosphate (PGP). Sixth, phosphatidylglycerophosphatase and protein-tyrosine phosphatase dephosphorylates PGP to form phosphatidylglycerol (PG). Last, cardiolipin synthase catalyzes the synthesis of cardiolipin by transferring a phosphatidyl group from a second CDP-diacylglycerol to PG.

Proteins:
Probable glycerol-3-phosphate dehydrogenase 2 (gpdh-2, P34517); Probable cardiolipin synthase (CMP-forming) (crls-1, O01916); Uncharacterized protein (F13D11.3, Q19388); CDP-diacylglycerol--glycerol-3-phosphate 3-phosphatidyltransferase (pgs-1, Q9BL79); Phosphatidate cytidylyltransferase (cdgs-1, P53439); Putative 1-acyl-sn-glycerol-3-phosphate acyltransferase acl-1 (acl-1, Q93841); Probable glycerol-3-phosphate acyltransferase, mitochondrial (acl-6, Q22949)

Metabolites:
CDP-DG(16:0/18:1(9Z)); CDP-DG(18:2(9Z,12Z)/20:3(8Z,11Z,14Z)); CL(16:0/18:1(9Z)/18:2(9Z,12Z)/20:3(8Z,11Z,14Z)); Coenzyme A; Cytidine monophosphate; Cytidine triphosphate; Dihydroxyacetone phosphate; Glycerol 3-phosphate; Hydrogen Ion; LPA(16:0/0:0); NAD; NADH; Oleoyl-CoA; PA(16:0/18:1(9Z)); PG(16:0/18:1(9Z)); PGP(16:0/18:1(9Z)); Palmityl-CoA; Phosphate; Pyrophosphate; Water

Reactions:
1. NADH + Dihydroxyacetone phosphate + Hydrogen Ion => NAD + Glycerol 3-phosphate; enzyme: Glycerol-3-phosphate dehydrogenase [NAD(+)], cytoplasmic (gpdh-2)
2. Palmityl-CoA + Glycerol 3-phosphate => Coenzyme A + LPA(16:0/0:0); enzyme: Probable glycerol-3-phosphate acyltransferase, mitochondrial (acl-6)
3. Oleoyl-CoA + LPA(16:0/0:0) => Coenzyme A + PA(16:0/18:1(9Z)); enzyme: Putative 1-acyl-sn-glycerol-3-phosphate acyltransferase acl-1 (acl-1)
4. Transport: PA(16:0/18:1(9Z)) [Mitochondrial Outer Membrane] => PA(16:0/18:1(9Z)) [Mitochondrial Inner Membrane]
5. PA(16:0/18:1(9Z)) + Cytidine triphosphate => CDP-DG(16:0/18:1(9Z)) + Pyrophosphate; enzyme: Phosphatidate cytidylyltransferase (cdgs-1); EC 2.7.7.41
6. CDP-DG(16:0/18:1(9Z)) + Glycerol 3-phosphate => Cytidine monophosphate + PGP(16:0/18:1(9Z)); enzyme: CDP-diacylglycerol--glycerol-3-phosphate 3-phosphatidyltransferase (pgs-1); EC 2.7.8.5
7. Water + PGP(16:0/18:1(9Z)) => PG(16:0/18:1(9Z)) + Phosphate; enzyme: Uncharacterized protein (F13D11.3)
8. PG(16:0/18:1(9Z)) + CDP-DG(18:2(9Z,12Z)/20:3(8Z,11Z,14Z)) => Cytidine monophosphate + CL(16:0/18:1(9Z)/18:2(9Z,12Z)/20:3(8Z,11Z,14Z)); enzyme: Probable cardiolipin synthase (CMP-forming) (crls-1)

Linked pathways:
Glycolysis via Dihydroxyacetone phosphate

References:
PMID 22409430, PMID 28978773, PMID 26121959, PMID 7906398, PMID 9851916, PMID 24449268